Metabolic pathways - Ochotona princeps (American pika) (part 7 of 14)
KEGG pathway opi01100
Organism: Ochotona princeps (American pika) (Eukaryotes > Animals > Mammals > Lagomorpha)
The steps and any description are KEGG's general ones. This genome's genes are matched to them by orthology.

Further reactions:
  24-Methylenecholesterol <=> Campesterol. 24-Methylenecholesterol + NADPH + H+ <=> Campesterol + NADP+ (R07493, EC 1.3.1.-). Catalysed by Delta24-sterol reductase: DHCR24.
  (3S)-Citramalyl-CoA <=> Acetyl-CoA + Pyruvate (R00237, EC 4.1.3.25). Catalysed by (S)-citramalyl-CoA lyase: CLYBL (101529089).
  OPC8-CoA <=> trans-2-Enoyl-OPC8-CoA. OPC8-CoA + FAD <=> trans-2-Enoyl-OPC8-CoA + FADH2 (R07888, EC 1.3.3.6). Catalysed by acyl-CoA oxidase: ACOX3, ACOX1.
  3-Oxo-OPC8-CoA <=> OPC6-CoA. OPC6-CoA + Acetyl-CoA <=> CoA + 3-Oxo-OPC8-CoA (R07891, EC 2.3.1.16). Catalysed by acetyl-CoA acyltransferase 1: ACAA1.
  OPC6-CoA <=> trans-2-Enoyl-OPC6-CoA. OPC6-CoA + FAD <=> trans-2-Enoyl-OPC6-CoA + FADH2 (R07892, EC 1.3.3.6). Catalysed by acyl-CoA oxidase: ACOX3, ACOX1.
  3-Oxo-OPC6-CoA <=> OPC4-CoA. OPC4-CoA + Acetyl-CoA <=> CoA + 3-Oxo-OPC6-CoA (R07895, EC 2.3.1.16). Catalysed by acetyl-CoA acyltransferase 1: ACAA1.
  OPC4-CoA <=> trans-2-Enoyl-OPC4-CoA. OPC4-CoA + FAD <=> trans-2-Enoyl-OPC4-CoA + FADH2 (R07896, EC 1.3.3.6). Catalysed by acyl-CoA oxidase: ACOX3, ACOX1.
  3-Oxo-OPC4-CoA <=> (+)-7-Isojasmonic acid CoA. (+)-7-Isojasmonic acid CoA + Acetyl-CoA <=> CoA + 3-Oxo-OPC4-CoA (R07899, EC 2.3.1.16). Catalysed by acetyl-CoA acyltransferase 1: ACAA1.
  Pyruvate <=> Oxaloacetate. ATP + Pyruvate + HCO3- <=> ADP + Orthophosphate + Oxaloacetate (R00344, EC 6.4.1.1). Catalysed by pyruvate carboxylase: PC (101523246).
  Citrate <=> Acetyl-CoA. ATP + Citrate + CoA <=> ADP + Orthophosphate + Acetyl-CoA + Oxaloacetate (R00352, EC 2.3.3.8). Catalysed by ATP citrate (pro-S)-lyase: ACLY (101524926).
  (2S)-Ethylmalonyl-CoA <=> (2R)-Ethylmalonyl-CoA (R09979, EC 5.1.99.1). Catalysed by methylmalonyl-CoA/ethylmalonyl-CoA epimerase: MCEE.
  2-Oxoglutarate <=> L-Glutamate. L-Glutamate + NADP+ + H2O <=> 2-Oxoglutarate + Ammonia + NADPH + H+ (R00248, EC 1.4.1.3). Catalysed by glutamate dehydrogenase (NAD(P)+): GLUD1 (101534051).
  D-Erythrose 4-phosphate + Glycerone phosphate <=> Sedoheptulose 1,7-bisphosphate. Sedoheptulose 1,7-bisphosphate <=> Glycerone phosphate + D-Erythrose 4-phosphate (R01829, EC 4.1.2.13). Catalysed by fructose-bisphosphate aldolase, class I: ALDOC, ALDOB, 101520914, ALDOA.
  3-Methyl-2-oxobutanoic acid <=> L-Valine. L-Valine + 2-Oxoglutarate <=> 3-Methyl-2-oxobutanoic acid + L-Glutamate (R01214, EC 2.6.1.42). Catalysed by branched-chain amino acid aminotransferase: BCAT1, BCAT2.
  (S)-3-Methyl-2-oxopentanoic acid <=> L-Isoleucine. L-Isoleucine + 2-Oxoglutarate <=> (S)-3-Methyl-2-oxopentanoic acid + L-Glutamate (R02199, EC 2.6.1.42). Catalysed by branched-chain amino acid aminotransferase: BCAT1, BCAT2.
  D-Glycerate <=> 2-Phospho-D-glycerate. D-Glycerate + ATP <=> 2-Phospho-D-glycerate + ADP (R08572, EC 2.7.1.165). Catalysed by glycerate 2-kinase: GLYCTK (101521860).
  L-Glutamate <=> L-Glutamyl-tRNA(Glu). tRNA(Glu) + L-Glutamate + ATP <=> L-Glutamyl-tRNA(Glu) + Diphosphate + AMP (R05578, EC 6.1.1.17). Catalysed by glutamyl-tRNA synthetase: EARS2 (101521964); bifunctional glutamyl/prolyl-tRNA synthetase: EPRS1 (101516076).
  Malonyl-[acp] methyl ester <=> 3-Ketoglutaryl-[acp] methyl ester. Malonyl-[acp] methyl ester + Malonyl-[acyl-carrier protein] <=> 3-Ketoglutaryl-[acp] methyl ester + CO2 + Acyl-carrier protein (R10115, EC 2.3.1.179). Catalysed by 3-oxoacyl-[acyl-carrier-protein] synthase II: OXSM.
  Glutaryl-[acp] methyl ester <=> 3-Ketopimeloyl-[acp] methyl ester. Glutaryl-[acp] methyl ester + Malonyl-[acyl-carrier protein] <=> 3-Ketopimeloyl-[acp] methyl ester + CO2 + Acyl-carrier protein (R10119, EC 2.3.1.179). Catalysed by 3-oxoacyl-[acyl-carrier-protein] synthase II: OXSM.
  Dodecanoyl-[acyl-carrier protein] <=> Dodecanoic acid. Dodecanoyl-[acyl-carrier protein] + H2O <=> Acyl-carrier protein + Dodecanoic acid (R04014, EC 3.1.2.21). Catalysed by medium-chain acyl-[acyl-carrier-protein] hydrolase: OLAH (101536726).
  Uridine <=> alpha-D-Ribose 1-phosphate. Uridine + Orthophosphate <=> Uracil + alpha-D-Ribose 1-phosphate (R01876, EC 2.4.2.3). Catalysed by uridine phosphorylase: UPP2 (101520788), UPP1 (101532122).
  Riboflavin <=> FMN. ATP + Riboflavin <=> ADP + FMN (R00549, EC 2.7.1.26). Catalysed by riboflavin kinase: RFK (101532225).
  FMN <=> FAD. ATP + FMN <=> Diphosphate + FAD (R00161, EC 2.7.7.2). Catalysed by FAD synthetase: FLAD1 (101529789).
  5-Methoxy-2-methyl-3-(all-trans-polyprenyl)benzene-1,4-diol <=> 3-Demethylubiquinol. 5-Methoxy-2-methyl-3-(all-trans-polyprenyl)benzene-1,4-diol + Reduced acceptor + Oxygen <=> 3-Demethylubiquinol + Acceptor + H2O (R12067, EC 1.14.99.60). Catalysed by 3-demethoxyubiquinol 3-hydroxylase: COQ7.
  L-Cystathionine <=> L-Homocysteine. L-Cystathionine + H2O <=> L-Homocysteine + Ammonia + Pyruvate (R01286, EC 4.4.1.13). Catalysed by kynurenine---oxoglutarate transaminase / cysteine-S-conjugate beta-lyase / glutamine---phenylpyruvate transaminase: KYAT3 (101522708), KYAT1 (101526504).
  L-Homocysteine <=> L-Methionine. 5-Methyltetrahydrofolate + L-Homocysteine <=> Tetrahydrofolate + L-Methionine (R00946, EC 2.1.1.13). Catalysed by 5-methyltetrahydrofolate--homocysteine methyltransferase: MTR (101529657).
  Cob(II)yrinate a,c diamide <=> Adenosyl cobyrinate a,c diamide. 2 ATP + 2 Cob(II)yrinate a,c diamide + [Reduced NADPH---hemoprotein reductase] <=> 2 Triphosphate + 2 Adenosyl cobyrinate a,c diamide + [Oxidized NADPH---hemoprotein reductase] (R12184, EC 2.5.1.17). Catalysed by cob(I)alamin adenosyltransferase: MMAB (101530549).
  5-Carboxy-2-pentenoyl-CoA <=> (3S)-3-Hydroxyadipyl-CoA. 5-Carboxy-2-pentenoyl-CoA + H2O <=> (3S)-3-Hydroxyadipyl-CoA (R06942, EC 4.2.1.17). Catalysed by enoyl-CoA hydratase: ECHS1; enoyl-CoA hydratase / 3-hydroxyacyl-CoA dehydrogenase / 3,2-trans-enoyl-CoA isomerase: EHHADH; enoyl-CoA hydratase / long-chain 3-hydroxyacyl-CoA dehydrogenase: HADHA.
  (3S)-3-Hydroxyadipyl-CoA <=> 3-Oxoadipyl-CoA. (3S)-3-Hydroxyadipyl-CoA + NAD+ <=> 3-Oxoadipyl-CoA + NADH + H+ (R06941, EC 1.1.1.35). Catalysed by 3-hydroxyacyl-CoA dehydrogenase: HADH; enoyl-CoA hydratase / 3-hydroxyacyl-CoA dehydrogenase / 3,2-trans-enoyl-CoA isomerase: EHHADH.
  D-Fructose 6-phosphate <=> D-Mannose 6-phosphate. D-Mannose 6-phosphate <=> D-Fructose 6-phosphate (R00772, EC 5.3.1.8). Catalysed by mannose-6-phosphate isomerase: MPI (101530230).
  L-Galactose <=> L-Galactono-1,4-lactone. L-Galactose + NAD+ <=> L-Galactono-1,4-lactone + NADH + H+ (R07675, EC 1.1.1.122). Catalysed by D-threo-aldose 1-dehydrogenase: HSD17B14 (101532902).
  Oxaloacetate <=> L-Aspartate. L-Aspartate + 2-Oxoglutarate <=> Oxaloacetate + L-Glutamate (R00355, EC 2.6.1.1). Catalysed by aspartate aminotransferase, cytoplasmic: GOT1, GOT1L1; aspartate aminotransferase, mitochondrial: GOT2.
  Pyruvate <=> L-Alanine. L-Alanine + 2-Oxoglutarate <=> Pyruvate + L-Glutamate (R00258, EC 2.6.1.2). Catalysed by alanine transaminase: GPT (101534205), GPT2 (101535691).
  L-Glutamate <=> N-Acetyl-L-glutamate. Acetyl-CoA + L-Glutamate <=> CoA + N-Acetyl-L-glutamate (R00259, EC 2.3.1.1). Catalysed by N-acetylglutamate synthase: NAGS (101522260).
  7,8-Dihydroneopterin 3'-triphosphate <=> 6-Carboxy-5,6,7,8-tetrahydropterin. 7,8-Dihydroneopterin 3'-triphosphate + H2O <=> 6-Carboxy-5,6,7,8-tetrahydropterin + Acetaldehyde + Triphosphate (R09959, EC 4.1.2.50). Catalysed by 6-pyruvoyltetrahydropterin/6-carboxytetrahydropterin synthase: PTS.
  Acetate <=> Acetyl-CoA. ATP + Acetate + CoA <=> AMP + Diphosphate + Acetyl-CoA (R00235, EC 6.2.1.1). Catalysed by acetyl-CoA synthetase: ACSS2 (101527714), ACSS1 (101531285).
  2-Oxo-3-hydroxy-4-phosphobutanoate <=> O-Phospho-4-hydroxy-L-threonine. O-Phospho-4-hydroxy-L-threonine + 2-Oxoglutarate <=> 2-Oxo-3-hydroxy-4-phosphobutanoate + L-Glutamate (R05085, EC 2.6.1.52). Catalysed by phosphoserine aminotransferase: PSAT1.
  Pyridoxine phosphate <=> Pyridoxal phosphate. Pyridoxine phosphate + Oxygen <=> Hydrogen peroxide + Pyridoxal phosphate (R00278, EC 1.4.3.5). Catalysed by pyridoxamine 5'-phosphate oxidase: PNPO (101519377).
  Thiamin monophosphate <=> Thiamine. Thiamin monophosphate + H2O <=> Thiamine + Orthophosphate (R02135, EC 3.1.3.1, 3.1.3.2). Catalysed by alkaline phosphatase: 101521434, 101521666, ALPL; low molecular weight phosphotyrosine protein phosphatase: ACP1 (101528627).
  Thiamine <=> Thiamin diphosphate. ATP + Thiamine <=> AMP + Thiamin diphosphate (R00619, EC 2.7.6.2). Catalysed by thiamine pyrophosphokinase: TPK1 (101530735).
  L-Tryptophan <=> Tryptamine. L-Tryptophan <=> Tryptamine + CO2 (R00685, EC 4.1.1.105, 4.1.1.28). Catalysed by aromatic-L-amino-acid/L-tryptophan decarboxylase: DDC.
  2-trans,6-trans-Farnesal <=> Farnesoic acid. 2-trans,6-trans-Farnesal + NAD+ + H2O <=> Farnesoic acid + NADH + H+ (R08146, EC 1.2.1.3). Catalysed by aldehyde dehydrogenase (NAD+): ALDH1B1, ALDH3A2, ALDH2.
  L-Threonine <=> 2-Oxobutanoate. L-Threonine <=> 2-Oxobutanoate + Ammonia (R00996, EC 4.3.1.19). Catalysed by L-serine/L-threonine ammonia-lyase: SDSL (101527672), SDS (101528741).
  L-Cystathionine <=> L-Cysteine. L-Cystathionine + H2O <=> L-Cysteine + Ammonia + 2-Oxobutanoate (R01001, EC 4.4.1.1). Catalysed by cystathionine gamma-lyase: CTH (101522645).
  L-Tyrosine <=> Tyramine. L-Tyrosine <=> Tyramine + CO2 (R00736, EC 4.1.1.28). Catalysed by aromatic-L-amino-acid/L-tryptophan decarboxylase: DDC.
  Ammonia <=> L-Glutamine. ATP + L-Glutamate + Ammonia <=> ADP + Orthophosphate + L-Glutamine (R00253, EC 6.3.1.2). Catalysed by glutamine synthetase: GLUL (101520151).
  (2R)-3-Sulfolactate <=> 3-Sulfopyruvate. (2R)-3-Sulfolactate + NAD+ <=> 3-Sulfopyruvate + NADH + H+ (R07136, EC 1.1.1.37). Catalysed by malate dehydrogenase: MDH1; malate dehydrogenase: MDH2.
  N-Acetylornithine <=> L-Ornithine. N-Acetylornithine + H2O <=> Acetate + L-Ornithine (R00669, EC 3.5.1.14). Catalysed by aminoacylase: 101520640.
  L-Aspartate <=> beta-Alanine. L-Aspartate <=> beta-Alanine + CO2 (R00489, EC 4.1.1.11, 4.1.1.15). Catalysed by glutamate decarboxylase: GAD2, GAD1; sulfinoalanine decarboxylase / aspartate 1-decarboxylase: GADL1 (101519441), CSAD (101535922).
  Acetoacetate <=> (R)-3-Hydroxybutanoate. (R)-3-Hydroxybutanoate + NAD+ <=> Acetoacetate + NADH + H+ (R01361, EC 1.1.1.30). Catalysed by 3-hydroxybutyrate dehydrogenase: BDH1 (101519090).
  Sarcosine <=> Glycine. Sarcosine + H2O + Oxygen <=> Glycine + Formaldehyde + Hydrogen peroxide (R00610, EC 1.5.3.1). Catalysed by sarcosine oxidase / L-pipecolate oxidase: PIPOX (101521176).
  L-Serine <=> Pyruvate. L-Serine <=> Pyruvate + Ammonia (R00220, EC 4.3.1.17, 4.3.1.19). Catalysed by L-serine/L-threonine ammonia-lyase: SDSL, SDS.
  Spermine <=> 3-Aminopropanal. Spermine + Oxygen + H2O <=> Spermidine + 3-Aminopropanal + Hydrogen peroxide (R09076, EC 1.5.3.16). Catalysed by spermine oxidase: SMOX (101517676).
  3-Aminopropanal <=> beta-Alanine. 3-Aminopropanal + NAD+ + H2O <=> beta-Alanine + NADH + H+ (R00904, EC 1.2.1.3, 1.2.1.5). Catalysed by aldehyde dehydrogenase (NAD+): ALDH1B1, ALDH3A2, ALDH2; aldehyde dehydrogenase (NAD(P)+): 101528917, ALDH3B1 (101529412); aldehyde dehydrogenase family 9 member A1: ALDH9A1; aldehyde dehydrogenase family 7 member A1: ALDH7A1.
  dTDP-glucose <=> dTDP-4-oxo-6-deoxy-D-glucose. dTDP-glucose <=> dTDP-4-oxo-6-deoxy-D-glucose + H2O (R06513, EC 4.2.1.46). Catalysed by dTDP-glucose 4,6-dehydratase: TGDS (101532011).
  N-Acetyl-alpha-D-galactosamine 1-phosphate <=> UDP-N-acetyl-D-galactosamine. UTP + N-Acetyl-alpha-D-galactosamine 1-phosphate <=> Diphosphate + UDP-N-acetyl-D-galactosamine (R10183, EC 2.7.7.83). Catalysed by UDP-N-acetylglucosamine/UDP-N-acetylgalactosamine diphosphorylase: UAP1, UAP1L1.
  Glycerone <=> Glycerone phosphate. ATP + Glycerone <=> ADP + Glycerone phosphate (R01011, EC 2.7.1.29). Catalysed by triose/dihydroxyacetone kinase / FAD-AMP lyase (cyclizing): TKFC (101522524).
  L-Arginine <=> Agmatine. L-Arginine <=> Agmatine + CO2 (R00566, EC 4.1.1.19). Catalysed by arginine decarboxylase: AZIN2 (101535476).
  (S)-Malate <=> Pyruvate + CO2. (S)-Malate + NADP+ <=> Pyruvate + CO2 + NADPH + H+ (R00216, EC 1.1.1.40). Catalysed by malate dehydrogenase (oxaloacetate-decarboxylating)(NADP+): ME3 (101518716), ME1 (101535438).
  Sulfate <=> Adenylyl sulfate. ATP + Sulfate <=> Diphosphate + Adenylyl sulfate (R00529, EC 2.7.7.4). Catalysed by 3'-phosphoadenosine 5'-phosphosulfate synthase: PAPSS1 (101526103), PAPSS2 (101530439).
  Adenylyl sulfate <=> 3'-Phosphoadenylyl sulfate. ATP + Adenylyl sulfate <=> ADP + 3'-Phosphoadenylyl sulfate (R00509, EC 2.7.1.25). Catalysed by 3'-phosphoadenosine 5'-phosphosulfate synthase: PAPSS1, PAPSS2.
  2,5-Dioxopentanoate <=> 2-Oxoglutarate. 2,5-Dioxopentanoate + NADP+ + H2O <=> 2-Oxoglutarate + NADPH + H+ (R00264, EC 1.2.1.3). Catalysed by aldehyde dehydrogenase (NAD+): ALDH1B1, ALDH3A2, ALDH2.
  Phenylpyruvate <=> L-Phenylalanine. L-Phenylalanine + 2-Oxoglutarate <=> Phenylpyruvate + L-Glutamate (R00694, EC 2.6.1.1, 2.6.1.5). Catalysed by tyrosine aminotransferase: TAT; aspartate aminotransferase, cytoplasmic: GOT1, GOT1L1; aspartate aminotransferase, mitochondrial: GOT2.
  alpha-D-Glucose 6-phosphate <=> D-Glucose 1-phosphate. D-Glucose 1-phosphate <=> alpha-D-Glucose 6-phosphate (R00959, EC 5.4.2.2). Catalysed by phosphoglucomutase: PGM1; phosphoglucomutase / phosphopentomutase: PGM2 (101526381).
  L-Glutamate 5-semialdehyde <=> L-Glutamate. L-Glutamate 5-semialdehyde + NADP+ + H2O <=> L-Glutamate + NADPH + H+ (R13148, EC 1.2.1.88). Catalysed by 1-pyrroline-5-carboxylate dehydrogenase: ALDH4A1 (101519298).
  D-Mannose 6-phosphate <=> 3-Deoxy-D-glycero-D-galacto-non-2-ulopyranosonate 9-phosphate. Phosphoenolpyruvate + D-Mannose 6-phosphate + H2O <=> 3-Deoxy-D-glycero-D-galacto-non-2-ulopyranosonate 9-phosphate + Orthophosphate (R11439, EC 2.5.1.132). Catalysed by sialic acid synthase: NANS.
  3-Deoxy-D-glycero-D-galacto-non-2-ulopyranosonate <=> CMP-3-deoxy-D-glycero-D-galacto-non-2-ulopyranosonate. CTP + 3-Deoxy-D-glycero-D-galacto-non-2-ulopyranosonate <=> Diphosphate + CMP-3-deoxy-D-glycero-D-galacto-non-2-ulopyranosonate (R11441, EC 2.7.7.92). Catalysed by N-acylneuraminate/3-deoxy-D-glycero-D-galacto-nononate cytidylyltransferase: CMAS.
  UDP-glucuronate <=> UDP-D-xylose. UDP-glucuronate <=> UDP-D-xylose + CO2 (R01384, EC 4.1.1.35). Catalysed by UDP-glucuronate decarboxylase: UXS1 (101516050).
  myo-Inositol <=> D-Glucuronate. myo-Inositol + Oxygen <=> D-Glucuronate + H2O (R01184, EC 1.13.99.1). Catalysed by inositol oxygenase: MIOX (101523694).
  N-Acetyl-D-glucosamine <=> N-Acetyl-D-glucosamine 6-phosphate. ATP + N-Acetyl-D-glucosamine <=> ADP + N-Acetyl-D-glucosamine 6-phosphate (R01201, EC 2.7.1.59). Catalysed by N-acetylglucosamine kinase: NAGK (101526308).
  L-Ornithine <=> Putrescine. L-Ornithine <=> Putrescine + CO2 (R00670, EC 4.1.1.17). Catalysed by ornithine decarboxylase: ODC1 (101520411).
  Lc3Cer <=> Paragloboside. UDP-D-galactose + Lc3Cer <=> UDP + Paragloboside (R05977, EC 2.4.1.275, 2.4.1.-). Catalysed by beta-1,4-galactosyltransferase 1: B4GALT1; beta-1,4-galactosyltransferase 2: B4GALT2; beta-1,4-galactosyltransferase 3: B4GALT3; beta-1,4-galactosyltransferase 4: B4GALT4 (101535740).
  Hexadecanoic acid <=> Palmitoyl-CoA. ATP + Hexadecanoic acid + CoA <=> AMP + Palmitoyl-CoA + Diphosphate (R01280, EC 6.2.1.3). Catalysed by long-chain-fatty-acid---CoA ligase: ACSL6 (101521558), ACSL5 (101526384), ACSL3 (101528909), ACSL4 (101529210), ACSL1 (101531065); long-chain-fatty-acid---CoA ligase: ACSBG1 (101521672), 101527256, ACSBG2 (101527506).
  Ubiquinone + NADH + H+ => Ubiquinol + NAD+. Ubiquinone + NADH + H+ + 4 H+ <=> Ubiquinol + NAD+ + 4 H+ (R11945, EC 7.1.1.2). Catalysed by NADH-ubiquinone oxidoreductase chain 1: ND1 (2717280); NADH-ubiquinone oxidoreductase chain 2: ND2 (2717281); NADH-ubiquinone oxidoreductase chain 3: ND3 (2717278); NADH-ubiquinone oxidoreductase chain 4: ND4 (2717282); NADH-ubiquinone oxidoreductase chain 4L: ND4L (2717283); NADH-ubiquinone oxidoreductase chain 5: ND5 (2717284); NADH-ubiquinone oxidoreductase chain 6: ND6 (2717274); NADH dehydrogenase (ubiquinone) Fe-S protein 1: NDUFS1 (101535652); NADH dehydrogenase (ubiquinone) Fe-S protein 2: NDUFS2 (101516596); NADH dehydrogenase (ubiquinone) Fe-S protein 3: NDUFS3 (101524169); NADH dehydrogenase (ubiquinone) Fe-S protein 7: NDUFS7 (101536539); NADH dehydrogenase (ubiquinone) Fe-S protein 8: NDUFS8 (101529822); NADH dehydrogenase (ubiquinone) flavoprotein 1: NDUFV1 (101528278); NADH dehydrogenase (ubiquinone) flavoprotein 2: NDUFV2 (101522189).
  Ubiquinone + Succinate <=> Ubiquinol + Fumarate (R13223, EC 1.3.5.1). Catalysed by succinate dehydrogenase (ubiquinone) flavoprotein subunit: SDHA; succinate dehydrogenase (ubiquinone) iron-sulfur subunit: SDHB, 101526415.
  D-Ribose 5-phosphate <=> 5-Phospho-alpha-D-ribose 1-diphosphate. ATP + D-Ribose 5-phosphate <=> AMP + 5-Phospho-alpha-D-ribose 1-diphosphate (R01049, EC 2.7.6.1). Catalysed by ribose-phosphate pyrophosphokinase: 101518950, 101524144, PRPS1 (101525765), 101532497.
  (Glc)3 (GlcNAc)2 (Man)9 (PP-Dol)1 + Protein asparagine <=> Dolichyl diphosphate + (Glc)3 (GlcNAc)2 (Man)9 (Asn)1. Protein asparagine + G00008 <=> Dolichyl diphosphate + G00009 (R05976, EC 2.4.99.18). Catalysed by dolichyl-diphosphooligosaccharide---protein glycosyltransferase subunit 4: 101525169, OST4 (101535098); dolichyl-diphosphooligosaccharide---protein glycosyltransferase: STT3A (101533549), STT3B (101534723); dolichyl-diphosphooligosaccharide---protein glycosyltransferase subunit 1 (ribophorin I): RPN1 (101519424); dolichyl-diphosphooligosaccharide---protein glycosyltransferase subunit 2 (ribophorin II): RPN2 (101516424); dolichyl-diphosphooligosaccharide---protein glycosyltransferase subunit DAD1/OST2: DAD1 (101536493); dolichyl-diphosphooligosaccharide---protein glycosyltransferase subunit DDOST/WBP1: DDOST (101535387).
  ADP + Orthophosphate <=> ATP + H2O. ATP + H2O <=> ADP + Orthophosphate (R00086, EC 3.6.1.15, 3.6.1.5, 3.6.1.-). Catalysed by adenosinetriphosphatase: ENTPD2 (101527083); apyrase: ENTPD1 (101523344), ENTPD8 (101524654), ENTPD3 (101528455); nucleoside-triphosphatase: NTPCR (101534189).
  Malonyl-[acyl-carrier protein] + Hexadecanoyl-[acp] <=> 3-Oxostearoyl-[acp]. Hexadecanoyl-[acp] + Malonyl-[acyl-carrier protein] <=> 3-Oxostearoyl-[acp] + Acyl-carrier protein + CO2 (R07762, EC 2.3.1.179, 2.3.1.199). Catalysed by 3-oxoacyl-[acyl-carrier-protein] synthase II: OXSM; elongation of very long chain fatty acids protein 6: ELOVL6 (101527670).
  Octanoyl-[acp] <=> Octanoic acid. Octanoyl-[acp] + H2O <=> Acyl-carrier protein + Octanoic acid (R08157, EC 3.1.2.21). Catalysed by medium-chain acyl-[acyl-carrier-protein] hydrolase: OLAH.
  Decanoyl-[acp] <=> Decanoic acid. Decanoyl-[acp] + H2O <=> Acyl-carrier protein + Decanoic acid (R08158, EC 3.1.2.21). Catalysed by medium-chain acyl-[acyl-carrier-protein] hydrolase: OLAH.
  Tetradecanoyl-[acp] <=> Tetradecanoic acid. Tetradecanoyl-[acp] + H2O <=> Acyl-carrier protein + Tetradecanoic acid (R08159, EC 3.1.2.14). Catalysed by fatty acid synthase, animal type: FASN.
  Hexadecanoyl-[acp] <=> Hexadecanoic acid. Hexadecanoyl-[acp] + H2O <=> Acyl-carrier protein + Hexadecanoic acid (R01706, EC 2.3.1.85). Catalysed by fatty acid synthase, animal type: FASN.
  Hexadecanoic acid <=> Palmitoyl-CoA. Palmitoyl-CoA + H2O <=> CoA + Hexadecanoic acid (R01274, EC 3.1.2.2, 3.1.2.22). Catalysed by acyl-coenzyme A thioesterase 1/2/4: 101531339, 101531579, 101531807, 101532045; palmitoyl-protein thioesterase: PPT2 (101516878), PPT1 (101519876); acyl-coenzyme A thioesterase 7: ACOT7 (101517685).
  Palmitoyl-CoA + Retinol <=> CoA + Retinyl palmitate (R02367, EC 2.3.1.76). Catalysed by diacylglycerol O-acyltransferase 1: DGAT1; diacylglycerol O-acyltransferase 2-like protein 4: AWAT2 (101533444).
  Retinol <=> Retinal. Retinol + NAD+ <=> Retinal + NADH + H+ (R02124, EC 1.1.1.1, 1.1.1.105). Catalysed by retinol dehydrogenase / 3alpha-hydroxysteroid dehydrogenase: DHRS9; alcohol dehydrogenase 4: 101516927; dehydrogenase/reductase SDR family member 7C: DHRS7C (101519956).
  Retinal <=> beta-Carotene. beta-Carotene + Oxygen <=> 2 Retinal (R00032, EC 1.13.11.63). Catalysed by beta-carotene 15,15'-dioxygenase: BCO1 (101525901).
  Retinal <=> Retinoate. Retinal + NAD+ + H2O <=> Retinoate + NADH + H+ (R02123, EC 1.2.1.36). Catalysed by retinal dehydrogenase: ALDH1A1 (101530793), ALDH1A2 (101531551), ALDH1A3 (101532963).
  Retinoate <=> all-trans-4-Hydroxyretinoic acid. Retinoate + [Reduced NADPH---hemoprotein reductase] + Oxygen <=> all-trans-4-Hydroxyretinoic acid + [Oxidized NADPH---hemoprotein reductase] + H2O (R08392, EC 1.14.14.1, 1.14.14.-). Catalysed by cytochrome P450 family 1 subfamily A1: 101533768; cytochrome P450 family 2 subfamily A: 101534346; cytochrome P450 family 2 subfamily B: 101530662; cytochrome P450 family 2 subfamily C: 101519662, 101519910, 101520157, 101520641, 101524854, 101525811, 101526220, 101526786, 101527195, 101527783, 101528381, 101528927, 101529516, 101529922; cytochrome P450 family 2 subfamily S1: 101530414; cytochrome P450 family 2 subfamily W1: 101527683; cytochrome P450 family 3 subfamily A: 101519834, 101521480, 101531312, 101532260; cytochrome P450 family 26 subfamily A: 101516255; cytochrome P450 family 26 subfamily B: 101525657; cytochrome P450 family 26 subfamily C: 101516011; cytochrome P450 family 2 subfamily C18: 101524463, 101530346.
  Retinal <=> Retinoate. Retinal + Oxygen + H2O <=> Retinoate + Hydrogen peroxide (R02125, EC 1.2.3.1). Catalysed by aldehyde oxidase: 101522091, 101522599, 101522842, AOX1 (101522997).
  Links Retinol and Retinyl ester. Acyl-CoA + Retinol <=> CoA + Retinyl ester (R02366, EC 2.3.1.76). Catalysed by diacylglycerol O-acyltransferase 1: DGAT1; diacylglycerol O-acyltransferase 2-like protein 4: AWAT2.
  Links Retinyl ester and 11-cis-Retinol. Retinyl ester + H2O <=> 11-cis-Retinol + Fatty acid (R08388, EC 3.1.1.64). Catalysed by retinoid isomerohydrolase / lutein isomerase: RPE65 (101520754).
  11-cis-Retinol <=> 11-cis-Retinyl palmitate. Palmitoyl-CoA + 11-cis-Retinol <=> CoA + 11-cis-Retinyl palmitate (R08381, EC 2.3.1.76). Catalysed by diacylglycerol O-acyltransferase 1: DGAT1.
  11-cis-Retinol <=> 11-cis-Retinyl palmitate. Palmitoylphosphatidylcholine + 11-cis-Retinol <=> 11-cis-Retinyl palmitate + 2-Acyl-sn-glycero-3-phosphocholine (R08389, EC 2.3.1.135). Catalysed by phosphatidylcholine-retinol O-acyltransferase: LRAT (101527023).
  Retinol <=> Retinal. Retinol + NADP+ <=> Retinal + NADPH + H+ (R08379, EC 1.1.1.300, 1.1.1.-). Catalysed by short-chain dehydrogenase/reductase 3: DHRS3 (101527011); dehydrogenase/reductase SDR family member 4: 101522868; retinol dehydrogenase 8: RDH8 (101519889); retinol dehydrogenase 10: RDH10 (101516027); retinol dehydrogenase 11: RDH11 (101520987); retinol dehydrogenase 12: RDH12 (101520742); retinol dehydrogenase 13: RDH13 (101534173).
  Links Retinol and Retinyl ester. Phosphatidylcholine + Retinol <=> 2-Acyl-sn-glycero-3-phosphocholine + Retinyl ester (R08387, EC 2.3.1.135). Catalysed by phosphatidylcholine-retinol O-acyltransferase: LRAT.
  CoA <=> Acyl-carrier protein. CoA + Apo-[acyl-carrier protein] <=> Adenosine 3',5'-bisphosphate + Acyl-carrier protein (R01625, EC 2.7.8.-). Catalysed by 4'-phosphopantetheinyl transferase: AASDHPPT (101530692).
  Pantetheine 4'-phosphate <=> Dephospho-CoA. Dephospho-CoA + H2O <=> Pantetheine 4'-phosphate + AMP (R03036, EC 3.6.1.9). Catalysed by ectonucleotide pyrophosphatase/phosphodiesterase family member 1/3: 101522056, ENPP3 (101525435), ENPP1 (101525673).
  Acetyl-CoA <=> Malonyl-CoA. Malonyl-CoA <=> Acetyl-CoA + CO2 (R00233, EC 4.1.1.9). Catalysed by malonyl-CoA decarboxylase: MLYCD (101527134).
  Malonyl-CoA <=> Very-long-chain 3-oxoacyl-CoA. Very-long-chain acyl-CoA + Malonyl-CoA <=> Very-long-chain 3-oxoacyl-CoA + CO2 + CoA (R10825, EC 2.3.1.199). Catalysed by elongation of very long chain fatty acids protein 6: ELOVL6; elongation of very long chain fatty acids protein 2: ELOVL2 (101518847); elongation of very long chain fatty acids protein 5: ELOVL5 (101531153); elongation of very long chain fatty acids protein 1: ELOVL1 (101530468); elongation of very long chain fatty acids protein 3: ELOVL3 (101521208); elongation of very long chain fatty acids protein 4: ELOVL4 (101526298); elongation of very long chain fatty acids protein 7: ELOVL7 (101527888).
  Acetoacetyl-CoA <=> Acetoacetate. Succinyl-CoA + Acetoacetate <=> Succinate + Acetoacetyl-CoA (R00410, EC 2.8.3.5). Catalysed by 3-oxoacid CoA-transferase: OXCT1 (101516173).
  Acetoacetyl-CoA <=> Acetoacetate. ATP + Acetoacetate + CoA <=> AMP + Diphosphate + Acetoacetyl-CoA (R01357, EC 6.2.1.16). Catalysed by acetoacetyl-CoA synthetase: AACS (101524589).
  Cholesterol <=> Cholesterol sulfate. Cholesterol + 3'-Phosphoadenylyl sulfate <=> Cholesterol sulfate + Adenosine 3',5'-bisphosphate (R08977, EC 2.8.2.2). Catalysed by alcohol sulfotransferase: SULT2B1 (101529733).
  3alpha,7alpha-Dihydroxy-5beta-cholestane <=> 3alpha,7alpha,12alpha-Trihydroxy-5beta-cholestane. 3alpha,7alpha-Dihydroxy-5beta-cholestane + [Reduced NADPH---hemoprotein reductase] + Oxygen <=> 3alpha,7alpha,12alpha-Trihydroxy-5beta-cholestane + [Oxidized NADPH---hemoprotein reductase] + H2O (R07204, EC 1.14.14.139). Catalysed by sterol 12-alpha-hydroxylase: 101531078.
  Chenodeoxycholoyl-CoA <=> Chenodeoxycholate. Chenodeoxycholoyl-CoA + AMP + Diphosphate <=> Chenodeoxycholate + CoA + ATP (R08743, EC 6.2.1.7). Catalysed by solute carrier family 27 (fatty acid transporter), member 5: SLC27A5.
  Episterol <=> 5,7,24(28)-Ergostatrienol. Episterol + 2 Ferrocytochrome b5 + Oxygen + 2 H+ <=> 5,7,24(28)-Ergostatrienol + 2 Ferricytochrome b5 + 2 H2O (R07505). Catalysed by Delta7-sterol 5-desaturase: SC5D.
  24-Methylenecholesterol <=> 24-epi-Campesterol. 24-Methylenecholesterol + NADPH + H+ <=> 24-epi-Campesterol + NADP+ (R11096, EC 1.3.1.-). Catalysed by Delta24-sterol reductase: DHCR24.
  beta-Alanine <=> beta-Alanyl-L-lysine. ATP + L-Lysine + beta-Alanine <=> ADP + Orthophosphate + beta-Alanyl-L-lysine (R00910, EC 6.3.2.11). Catalysed by carnosine synthase: CARNS1 (101525872).
  beta-Alanine <=> Carnosine. ATP + L-Histidine + beta-Alanine <=> ADP + Orthophosphate + Carnosine (R01164, EC 6.3.2.11). Catalysed by carnosine synthase: CARNS1.
  Carnosine <=> beta-Alanyl-N(pi)-methyl-L-histidine. S-Adenosyl-L-methionine + Carnosine <=> S-Adenosyl-L-homocysteine + beta-Alanyl-N(pi)-methyl-L-histidine (R02144, EC 2.1.1.22). Catalysed by carnosine N-methyltransferase: 101529716, CARNMT1 (101531525).
  beta-Alanine <=> Carnosine. Carnosine + H2O <=> beta-Alanine + L-Histidine (R01166, EC 3.4.13.18, 3.4.13.20). Catalysed by beta-Ala-His dipeptidase: CNDP1 (101520559); cytosolic nonspecific dipeptidase: CNDP2 (101532506).
  beta-Alanine + N(pi)-Methyl-L-histidine <=> beta-Alanyl-N(pi)-methyl-L-histidine. ATP + N(pi)-Methyl-L-histidine + beta-Alanine <=> ADP + Orthophosphate + beta-Alanyl-N(pi)-methyl-L-histidine (R03286, EC 6.3.2.11). Catalysed by carnosine synthase: CARNS1.
  beta-Alanine + N(pi)-Methyl-L-histidine <=> beta-Alanyl-N(pi)-methyl-L-histidine. beta-Alanyl-N(pi)-methyl-L-histidine + H2O <=> beta-Alanine + N(pi)-Methyl-L-histidine (R03288, EC 3.4.13.20). Catalysed by beta-Ala-His dipeptidase: CNDP1.
  3-Oxopropanoate <=> beta-Alanine. beta-Alanine + 2-Oxoglutarate <=> 3-Oxopropanoate + L-Glutamate (R00908, EC 2.6.1.19). Catalysed by 4-aminobutyrate aminotransferase / (S)-3-amino-2-methylpropionate transaminase: ABAT.
  Propanoyl-CoA <=> (S)-Methylmalonyl-CoA. (S)-Methylmalonyl-CoA <=> Propanoyl-CoA + CO2 (R00923, EC 4.1.1.-). Catalysed by ethylmalonyl-CoA/methylmalonyl-CoA decarboxylase: ECHDC1 (101520583).
  Methylmalonate <=> (R)-Methylmalonyl-CoA. Methylmalonate + CoA + ATP <=> (R)-Methylmalonyl-CoA + AMP + Diphosphate (R03383, EC 6.2.1.-). Catalysed by malonyl-CoA/methylmalonyl-CoA synthetase: ACSF3 (101534220).
  Propanoyl-CoA <=> 2-Methylacetoacetyl-CoA. Propanoyl-CoA + Acetyl-CoA <=> CoA + 2-Methylacetoacetyl-CoA (R00927, EC 2.3.1.16). Catalysed by acetyl-CoA acyltransferase 2: ACAA2; acetyl-CoA acyltransferase: HADHB; acetyl-CoA acyltransferase 1: ACAA1.
  Propanoyl-CoA <=> Enzyme N6-(S-propyldihydrolipoyl)lysine. Propanoyl-CoA + Enzyme N6-(dihydrolipoyl)lysine <=> CoA + Enzyme N6-(S-propyldihydrolipoyl)lysine (R10998, EC 2.3.1.168). Catalysed by 2-oxoisovalerate dehydrogenase E2 component (dihydrolipoyl transacylase): DBT.
